palmitoleate biosynthesis II (plants and bacteria) in an organism or community that the file does not name
Subsystem of GCA_014931415.1 (dienerlab/2026_strain_course), a genome-scale metabolic model of an organism or community that the file does not name. It holds 5 reactions and 1 gene.

reaction | equation | compartment | EC | gene rule | PMID
Dodecanoyl-[acyl-carrier-protein] hydrolase | H2O + Dodecanoyl-ACP → H+ + ACP + ddca | cytosol | 3.1.2.21 | CP063121_1_927 | -
fatty-acyl-ACP hydrolase | H2O + Decanoyl-ACP → H+ + ACP + Decanoate | cytosol | 3.1.2.14 | - | -
fatty-acyl-ACP hydrolase | H2O + Myristoyl-ACP → H+ + ACP + Myristic acid | cytosol | 3.1.2.14 | - | -
fatty-acyl-ACP hydrolase | H2O + Octanoyl-ACP → H+ + ACP + octanoate | cytosol | 3.1.2.14 | - | -
fatty-acyl-ACP hydrolase | H2O + Octadecanoyl-ACP → H+ + ACP + ocdca | cytosol | 3.1.2.14 | - | -